Neisseria bacilliformis 914 NLAC 0 29744 674333 (ModelSEED/AGORA2_models): Cysteine Metabolism
Organism: Neisseria bacilliformis
5 reactions and 8 genes.
The model file names no subsystems; reactions are grouped by the subsystem or pathway that their identifiers have in BiGG, VMH, KEGG or MetaCyc, so a group may be only a fragment of its pathway.

1. Alanyl Aminopeptidase (Cys-Gly) (AMPTASECG), EC 3.4.11.1, 3.4.11.2, 3.4.11.23, 3.4.13.-, 3.4.13.18
   L-cysteinylglycine + H2O → L-cysteine + Glycine  (cytoplasm)
   Genes: ADE87_RS00265 or ADE87_RS01955 or ADE87_RS07790

2. 3, 5-Bisphosphate Nucleotidase (BPNT), EC 3.1.3.7, 3.1.3.97
   H2O + adenosine 3,5-bismonophosphate(4-) → AMP + phosphate  (cytoplasm)

3. cysteine synthase (CYSS), EC 2.5.1.47
   O-Acetyl-L-serine + Hydrogen sulfide → Acetate + L-cysteine + H+  (cytoplasm)
   Genes: ADE87_RS09090

4. Sulfate adenyltransferase (SADT2), EC 2.7.7.4
   ATP + GTP + H2O + sulfate → 5-adenylyl sulfate(2-) + GDP + phosphate + Diphosphate  (cytoplasm)
   Genes: ADE87_RS10760 and ADE87_RS10755

5. sulfite reductase (NADPH2) (SULR), EC 1.8.2.2
   3 H2O + Hydrogen sulfide + 3 NADP+ ⇌ 5 H+ + 3 NADPH + Sulfite  (cytoplasm)
   Genes: ADE87_RS10765 and ADE87_RS01685

Genes: ADE87_RS00265, ADE87_RS01955, ADE87_RS07790, ADE87_RS09090, ADE87_RS10760, ADE87_RS10755, ADE87_RS10765, ADE87_RS01685